A KEGG organism pathway
Organism: Halomonas sp. TD01 (Prokaryotes > Bacteria > other Gammaproteobacteria > Halomonas)
Derived from the reference map by orthology, which does not show that the pathway is active here.

[Reaction sequence 1]
1. Acetyl-CoA <=> Acetyl phosphate. Acetyl-CoA + Orthophosphate <=> CoA + Acetyl phosphate (R00230, EC 2.3.1.8). Catalysed by phosphate acetyltransferase: HPTD01_2910; phosphate acetyltransferase: HPTD01_214.
2. Acetyl phosphate <=> Acetate. ATP + Acetate <=> ADP + Acetyl phosphate (R00315, EC 2.7.2.1). Catalysed by acetate kinase: HPTD01_213, HPTD01_2911.

[Further reactions]
* L-Cysteate => Taurine. L-Cysteate <=> Taurine + CO2 (R01682, EC 4.1.1.15). Catalysed by glutamate decarboxylase: HPTD01_1255.
* L-Glutamate => 2-Oxoglutarate. L-Glutamate + NAD+ + H2O <=> 2-Oxoglutarate + Ammonia + NADH + H+ (R00243, EC 1.4.1.2). Catalysed by glutamate dehydrogenase: HPTD01_28.
* Taurine => 5-L-Glutamyl-taurine. (5-L-Glutamyl)-peptide + Taurine <=> Peptide + 5-L-Glutamyl-taurine (R01687, EC 2.3.2.2). Catalysed by gamma-glutamyltranspeptidase / glutathione hydrolase: HPTD01_267, HPTD01_831.
* L-Alanine <=> Pyruvate. L-Alanine + NAD+ + H2O <=> Pyruvate + Ammonia + NADH + H+ (R00396, EC 1.4.1.1). Catalysed by alanine dehydrogenase: HPTD01_646.
* 3-Sulfino-L-alanine => Hypotaurine. 3-Sulfino-L-alanine <=> Hypotaurine + CO2 (R02466, EC 4.1.1.15). Catalysed by glutamate decarboxylase: HPTD01_1255.

This pathway is Taurine and hypotaurine metabolism - Halomonas sp. TD01.
KEGG pathway hbp00430
Class: Metabolism > Metabolism of other amino acids

[Modules complete in this genome]
* Phosphate acetyltransferase-acetate kinase pathway, acetyl-CoA => acetate (M00579)
